Glycine, serine, alanine, and threonine metabolism in Clostridium clostridioforme 90B1
Subsystem of AGORA2 Clostridium clostridioforme 90B1, a genome-scale metabolic model of Clostridium clostridioforme 90B1, version 2.01. It holds 19 reactions and 52 genes.

1. O3-Acetyl-L-serine acetate-lyase (adding 3,4-dihydroxypyridin-1-yl)
   3,4-Dihydroxypyridine + O-Acetyl-L-serine ⇌ 3-(3,4-Dihydroxypyridin-1-yl)-L-alanine + Acetate + 2 H+  (cytosol)
   Genes: HMPREF1086_RS02300 or WP_002584024.1

2. aspartate kinase, irreversible
   L-aspartate + ATP → 4-Phospho-L-aspartate + ADP  (cytosol)
   Genes: 999409.3.2440.peg or 999409.3.813.peg

3. aspartate-semialdehyde dehydrogenase, EC 1.2.1.11
   L-Aspartate 4-semialdehyde + NADP+ + phosphate ⇌ 4-Phospho-L-aspartate + H+ + NADPH  (cytosol)
   Genes: 999409.3.3861_2.peg

4. Choline sulfate sulfohydrolase, EC 3.1.6.6
   Choline sulfate + H2O → Choline + H+ + sulfate  (cytosol)
   Genes: HMPREF1086_RS20780

5. choline dehydrogenase, EC 1.1.1.-, 1.1.1.1
   Choline + NAD+ → betaine aldehyde + H+ + NADH  (cytosol)
   Genes: WP_002585977.1 or HMPREF1086_RS12750 or HMPREF1086_RS19100 or HMPREF1086_RS17895 or HMPREF1086_RS19105 or HMPREF1086_RS26535 or WP_002583250.1

6. Creatine amidinohydrolase
   creatine + H2O ⇌ Sarcosine + Urea  (cytosol)
   Genes: HMPREF1086_RS10345

7. Glycine Hydroxymethyltransferase, Reversible, EC 2.1.2.1
   L-serine + 5,6,7,8-Tetrahydrofolate ⇌ Glycine + H2O + 5,10-Methylenetetrahydrofolate  (cytosol)
   Genes: 999409.3.2242.peg or 999409.3.3073.peg or 999409.3.4048.peg

8. glycine-cleavage complex, EC 1.4.4.2
   Glycine + H+ + Lipoylprotein → S-Aminomethyldihydrolipoylprotein + CO2  (cytosol)
   Genes: (HMPREF1086_RS19220 or HMPREF1086_RS14600) or (HMPREF1086_RS14595 or HMPREF1086_RS19215)

9. glycine cleavage complex, EC 2.1.2.10
   S-Aminomethyldihydrolipoylprotein + 5,6,7,8-Tetrahydrofolate → Dihydrolipolprotein + 5,10-Methylenetetrahydrofolate + Ammonium  (cytosol)
   Genes: ((HMPREF1086_RS19210 or HMPREF1086_RS14590) and (HMPREF1086_RS19205 or HMPREF1086_RS14585)) or (WP_002584179.1 or HMPREF1086_RS01500)

10. glycine-cleavage complex, EC 1.8.1.4
   Dihydrolipolprotein + NAD+ → H+ + Lipoylprotein + NADH  (cytosol)
   Genes: (HMPREF1086_RS14605 or HMPREF1086_RS19230 or HMPREF1086_RS20635) or ((HMPREF1086_RS19210 or HMPREF1086_RS14590) and unknown gene) or ((HMPREF1086_RS19210 or HMPREF1086_RS14590) and (HMPREF1086_RS19220 or HMPREF1086_RS14600) and (HMPREF1086_RS19215 or HMPREF1086_RS14595))

11. Threonine Aldolase, EC 4.1.2.5
   L-threonine ⇌ Acetaldehyde + Glycine  (cytosol)
   Genes: 999409.3.2725.peg or 999409.3.3524.peg or 999409.3.4632.peg

12. glycerate dehydrogenase, EC 1.1.1.29
   H+ + 3-hydroxypyruvate + NADH ⇌ D-glycerate + NAD+  (cytosol)
   Genes: HMPREF1086_RS09915 or HMPREF1086_RS09915 or (WP_002584597.1 or WP_002583900.1 or WP_002588547.1 or WP_002586104.1) or HMPREF1086_RS09915

13. Glycerate dehydrogenase (NADP), EC 1.1.1.79, 1.1.1.81
   H+ + 3-hydroxypyruvate + NADPH ⇌ D-glycerate + NADP+  (cytosol)
   Genes: HMPREF1086_RS09915 or HMPREF1086_RS09915

14. homoserine dehydrogenase (NADH), EC 1.1.1.3
   L-homoserine + NAD+ ⇌ L-Aspartate 4-semialdehyde + H+ + NADH  (cytosol)
   Genes: 999409.3.1707.peg or 999409.3.4430.peg

15. homoserine dehydrogenase (NADPH), EC 1.1.1.3
   L-homoserine + NADP+ ⇌ L-Aspartate 4-semialdehyde + H+ + NADPH  (cytosol)
   Genes: 999409.3.1707.peg or 999409.3.4430.peg

16. 3-Phospho-D-glycerateNAD+ 2-oxidoreductase, EC 1.1.1.95
   3-Phospho-D-glycerate + NAD+ ⇌ 3-phosphonatooxypyruvate(3-) + H+ + NADH  (cytosol)
   Genes: 999409.3.2201.peg or 999409.3.2346.peg or 999409.3.3190.peg or 999409.3.5358.peg or 999409.3.590.peg or 999409.3.635.peg

17. Phosphoserine Transaminase, EC 2.6.1.52
   3-phosphonatooxypyruvate(3-) + L-glutamate → 2-Oxoglutarate + O-Phospho-L-serine  (cytosol)
   Genes: 999409.3.2347_2.peg or 999409.3.3668_2.peg

18. Threonine Synthase, EC 4.2.3.1
   H2O + O-phosphonato-L-homoserine(2-) → phosphate + L-threonine  (cytosol)
   Genes: 999409.3.1468.peg

19. L-Threonine Deaminase, EC 4.3.1.19
   L-threonine → 2-Oxobutanoate + Ammonium  (cytosol)
   Genes: 999409.3.130_1.peg or 999409.3.290_1.peg or 999409.3.3771_1.peg